Pathway: Protein export - Streptococcus pyogenes MGAS6180 (serotype M28)
KEGG pathway spb03060
Organism: Streptococcus pyogenes MGAS6180 (serotype M28) (Prokaryotes > Bacteria > Bacilli > Streptococcus)
The steps and any description are KEGG's general ones. This genome's genes are matched to them by orthology.
Class: Genetic Information Processing > Folding, sorting and degradation

The protein export is the active transport of proteins from the cytoplasm to the exterior of the cell, or to the periplasmic compartment in Gram-negative bacteria. The sec dependent pathway is the general protein export system that transports newly synthesized proteins into or across the cell membrane. The translocation channel is formed from a conserved trimeric membrane protein complex, called the Sec61/SecY complex. The twin-arginine translocation (Tat) pathway is another protein transport system that transports folded proteins in bacteria, archaea, and chloroplasts. Many Tat systems comprise three functionally different membrane proteins, TatA, TatB, and TatC, but TatA and TatE seem to have overlapping functions, with TatA having by far the more important role.

Genes:
* secY (M28_Spy0063): protein translocase subunit [K03076]
* secE (M28_Spy1737): protein translocase subunit [K03073]
* secG (M28_Spy0401): protein translocase subunit [K03075]
* yajC (M28_Spy1665): protein translocase subunit [K03210]
* M28_Spy0202: hypothetical protein [K03217]
* M28_Spy0286: inner membrane protein [K03217]
* secA (M28_Spy1524): protein translocase subunit [K03070; EC 7.4.2.8]
* ffh (M28_Spy0887): signal recognition particle, subunit FFH/SRP54 [K03106; EC 3.6.5.4]
* ftsY (M28_Spy0453): cell division protein [K03110]
* sipA (M28_Spy0108): signal peptidase I protein SipA [K03100; EC 3.4.21.89]
* sipC (M28_Spy0959): signal peptidase I [K03100; EC 3.4.21.89]
* spi (M28_Spy1553): signal peptidase I [K03100; EC 3.4.21.89]
* lsp (M28_Spy0617): lipoprotein signal peptidase [K03101; EC 3.4.23.36]
